One subsystem of AGORA2 Streptococcus agalactiae GB00904, a genome-scale metabolic model of Streptococcus agalactiae GB00904, version 2.01: 8 reactions and 9 genes.

reaction | equation | compartment | EC | gene rule | PMID
2-dehydro-3-deoxy-6-phosphogalactonate aldolase | 2-Dehydro-3-deoxy-D-galactonate 6-phosphate <=> Glyceraldehyde 3-phosphate + Pyruvate | cytosol | 4.1.2.21 | WP_000358073.1 or SAG0354_RS116875 | -
Tagatose-bisphosphate aldolase | D-Tagatose 1,6-biphosphate <=> Dihydroxyacetone phosphate + Glyceraldehyde 3-phosphate | cytosol | 4.1.2.40 | SAG0354_RS118640 | -
galactose-6-phosphate isomerase | 6-Phospho-D-galactose <=> D-Tagatose 6-phosphate | cytosol | 5.3.1.26 | SAG0354_RS118655 or SAG0354_RS118650 | -
Galactokinase | ATP + D-Galactose => ADP + D-galactopyranose 1-phosphate + H+ | cytosol | 2.7.1.6 | - | -
Galactose-1-Phosphate Uridylyltransferase | D-galactopyranose 1-phosphate + H+ + UTP <=> Diphosphate + UDP-D-galactose(2-) | cytosol | 2.7.7.10, 2.7.7.64 | SAG0354_RS117425 | -
UDPglucose 4-Epimerase | UDPglucose <=> UDP-D-galactose(2-) | cytosol | 5.1.3.2 | SAG0354_RS118615 | -
UDPglucose-Hexose-1-Phosphate Uridylyltransferase | D-galactopyranose 1-phosphate + UDPglucose <=> D-Glucose 1-phosphate + UDP-D-galactose(2-) | cytosol | 2.7.7.12 | - | -
UTP-Glucose-1-Phosphate Uridylyltransferase | D-Glucose 1-phosphate + H+ + UTP <=> Diphosphate + UDPglucose | cytosol | 2.7.7.9 | galU [WP_000868271.1] or SAG0354_RS114995 | -

Subsystem: Galactose metabolism